RAW264_7 copy (mabouelkheirdepauw/testxml): Glutamate metabolism
Organism: Mus musculus
11 reactions and 14 genes.

- 2-Oxoglutarate + L-Alanine ⇌ L-Glutamate + Pyruvate in the cytoplasm. L-alanine transaminase (EC 2.6.1.2), encoded by (Gpt) or (Gpt2).
- ATP + L-Glutamate + Ammonium → ADP + L-Glutamine + H+ + Phosphate in the cytoplasm. Glutamine synthetase (EC 6.3.1.2), encoded by (Glul) or (Lgsn).
- L-Glutamate + H+ → 4-Aminobutanoate + CO2 in the cytoplasm. Glutamate Decarboxylase (EC 4.1.1.15), encoded by (Gad1) or (Gad2) or (Gad1).
- L-Glutamine + H2O → L-Glutamate + Ammonium in the mitochondrion. Glutaminase (mitochondrial) (EC 1.4.1.13, 1.4.7.1, 3.5.1.2), encoded by (Gls) or (Gls2) or (Gls2).
- 4-Aminobutanoate + 2-Oxoglutarate ⇌ L-Glutamate + Succinic semialdehyde in the mitochondrion. 4-aminobutyrate transaminase, reversible (mitochondrial) (EC 2.6.1.19), encoded by (Abat) or (Abat).
- L-Glutamate + H2O + NAD+ ⇌ 2-Oxoglutarate + H+ + NADH + Ammonium in the mitochondrion. GLUDxm, encoded by (S0001) or (Glud1).
- L-Glutamate + H2O + NADP+ ⇌ 2-Oxoglutarate + H+ + NADPH + Ammonium in the mitochondrion. Glutamate dehydrogenase (NADP), mitochondrial (EC 1.4.1.13, 1.4.1.3, 1.4.1.4), encoded by (S0001) or (Glud1).
- H2O + NAD+ + Succinic semialdehyde → 2 H+ + NADH + Succinate in the mitochondrion. Succinate-semialdehyde:NAD+ oxidoreductase, mitochondria (EC 1.2.1.16, 1.2.1.24), encoded by (Aldh5a1) or (Aldh5a1).
- Oxidized glutathione + H+ + NADPH → 2 Reduced glutathione + NADP+ in the cytoplasm. GTHO, encoded by Gsr.
- Oxidized glutathione + H+ + NADPH → 2 Reduced glutathione + NADP+ in the mitochondrion. Glutathione oxidoreductase (EC 1.8.1.7), encoded by Gsr.
- 1-Pyrroline-5-carboxylate + 2 H2O + NAD+ → L-Glutamate + H+ + NADH in the mitochondrion. 1 pyrroline 5 carboxylate dehydrogenase  mitochondrial (EC 1.2.1.88, 1.5.1.12), encoded by (Aldh4a1) or (Aldh4a1).